AGORA2 Escherichia coli PA48: genome-scale metabolic model of Escherichia coli PA48 (version 2.01)
AGORA2 reconstructs the metabolism of human-associated microbes: drafts from KBase/ModelSEED refined with the DEMETER pipeline (Heinken et al. 2023, PMID 36658342).

The model has 3146 reactions, 2580 metabolites and 903 genes. Metabolites by compartment: cytosol 1484, extracellular space 548, periplasm 548.

Subsystems (reactions, genes):
- Transport, periplasmatic: 1130, 0
- Exchange/demand reaction: 570, 104
- Glycerophospholipid metabolism: 190, 31
- Drug metabolism: 184, 3
- Fatty acid synthesis: 126, 10
- Nucleotide interconversion: 77, 46
- Arginine and proline metabolism: 36, 36
- Cell wall biosynthesis: 36, 22
- Reactions with no subsystem: 36, 14
- Glycolysis/gluconeogenesis: 33, 42
- Lipopolysaccharide biosynthesis: 30, 22
- Valine, leucine, and isoleucine metabolism: 29, 28
- Ubiquinone and other terpenoid-quinone biosynthesis: 27, 17
- Phenylalanine metabolism: 25, 24
- Pentose phosphate pathway: 25, 20
- Pyruvate metabolism: 24, 36
- Folate metabolism: 24, 19
- Citric acid cycle: 23, 31
- Pyrimidine synthesis: 23, 17
- Methionine and cysteine metabolism: 20, 23
- Vitamin B12 metabolism: 20, 13
- Starch and sucrose metabolism: 20, 14
- Glycine, serine, alanine, and threonine metabolism: 20, 23
- Fructose and mannose metabolism: 19, 25
- Peptide metabolism: 18, 9
- NAD metabolism: 18, 16
- Biotin metabolism: 17, 9
- Terpenoid backbone biosynthesis: 16, 9
- Lysine metabolism: 15, 12
- Purine catabolism: 15, 15
- Vitamin B6 metabolism: 14, 15
- Pentose and glucuronate interconversions: 14, 15
- Thiamine metabolism: 14, 14
- Vitamin B2 metabolism: 14, 13
- Aminosugar metabolism: 13, 13
- Purine synthesis: 13, 11
- Histidine metabolism: 13, 10
- Glyoxylate and dicarboxylate metabolism: 13, 20
- CoA synthesis: 12, 11
- Pyrimidine catabolism: 12, 7
- Propanoate metabolism: 11, 14
- Tryptophan metabolism: 11, 12
- Glutamate metabolism: 10, 17
- Fatty acid oxidation: 10, 10
- Alanine and aspartate metabolism: 10, 12
- Heme synthesis: 9, 8
- Butanoate metabolism: 8, 7
- Glutathione metabolism: 8, 14
- Galactose metabolism: 8, 9
- Urea cycle: 7, 10
- Sulfur metabolism: 7, 9
- Ascorbate and aldarate metabolism: 6, 4
- Nitrogen metabolism: 6, 3
- Tyrosine metabolism: 5, 6
- Unassigned: 5, 3
- Nucleotide salvage pathway: 4, 4
- Others: 4, 4
- Cholesterol metabolism: 4, 3
- Bile acid metabolism: 3, 0
- Tetrahydrobiopterin metabolism: 3, 2
- Plant polysaccharide degradation: 3, 1
- Inositol phosphate metabolism: 3, 1
- ROS detoxification: 3, 7
- Aminobenzoate degradation: 2, 2
- Beta-alanine metabolism: 2, 2
- Biosynthesis of siderophore group nonribosomal peptides: 2, 2
- Nucleotide sugar metabolism: 2, 2
- tRNA Charging: 2, 2
- Carbon fixation pathways in prokaryotes: 1, 2
- Benzoate degradation: 1, 0
- Transport, extracellular: 1, 0
- Heparan sulfate degradation: 1, 1
- Miscellaneous: 1, 2
- Squalene and cholesterol synthesis: 1, 1
- Oxidative phosphorylation: 1, 1
- Lipoate metabolism: 1, 2
- Selenoamino acid metabolism: 1, 1
- Naphthalene degradation: 1, 1